Phenylalanine, tyrosine and tryptophan biosynthesis in Bifidobacterium gallicum DSM 20093 = LMG 11596
Subsystem of 561180.13 (emmamglass/ProbioticsAndWomensHealth), a genome-scale metabolic model of Bifidobacterium gallicum DSM 20093 = LMG 11596. It holds 16 reactions and 20 genes.
The model file names no subsystems; reactions are grouped by the subsystem or pathway that their identifiers have in BiGG, VMH, KEGG or MetaCyc, so a group may be only a fragment of its pathway.
Identifiers like bdn:BBDE_1138 are KEGG genes, often of other species, which seem to stand in for this genome's matching genes.

- Indoleglycerol phosphate <-> indol + Glyceraldehyde3-phosphate in the cytosol. (1S,2R)-1-C-(Indol-3-Yl)Glycerol 3-Phosphate D-Glyceraldehyde-3-Phosphate-Lyase (EC 4.1.2.8, 4.2.1.20), encoded by bdn:BBDE_1138 or bka:AH68_06020.
- L-Serine + indol -> L-Tryptophan + H2O in the cytosol. L-Serine hydro-lyase (adding indoleglycerol-phosphate) (EC 4.2.1.122, 4.2.1.20), encoded by bdn:BBDE_1138 or bka:AH68_06020.
- Shikimate + ATP <-> ADP + H+ + 3-phosphoshikimate in the cytosol. ATP:shikimate 3-phosphotransferase (EC 2.7.1.71), encoded by bcho:BcFMB_06675.
- 3-phosphoshikimate + Phosphoenolpyruvate -> 5-O--1-Carboxyvinyl-3-phosphoshikimate + Phosphate in the cytosol. 3-Phosphoshikimate 1-Carboxyvinyltransferase (EC 2.5.1.19), encoded by bsca:BBSC_1152 or bcho:BcFMB_06530.
- 5-O--1-Carboxyvinyl-3-phosphoshikimate -> Phosphate + Chorismate in the cytosol. Chorismate Synthase (EC 4.2.3.5), encoded by bcho:BcFMB_06670.
- Chorismate -> Prephenate in the cytosol. Chorismate Mutase (EC 5.4.99.5), encoded by bla:BLA_0662 or bpsp:AH67_06295.
- H+ + Prephenate -> Phenylpyruvate + H2O + CO2 in the cytosol. Prephenate Dehydratase (EC 4.2.1.51, 4.2.1.91), encoded by bbay:A4V04_08065 or apc:HIMB59_00000920 or bpsp:AH67_06295 or vow:A9237_17550.
- NAD + Prephenate -> NADH + CO2 + p-hydroxyphenylpyruvate in the cytosol. Prephenate Dehydrogenase (EC 1.3.1.12), encoded by bpsp:AH67_06290.
- L-Glutamine + Chorismate -> Pyruvate + L-Glutamate + H+ + Anthranilate in the cytosol. ANS (EC 4.1.3.27), encoded by bba:Bd0234 or bpsp:AH67_04260.
- Anthranilate + PRPP -> N-5-phosphoribosyl-anthranilate + PPi + H+ in the cytosol. ANPRT (EC 2.4.2.18), encoded by daa:AKL17_1428 or bang:BBAG_0624.
- NH3 + Chorismate -> H2O + Pyruvate + H+ + Anthranilate in the cytosol. Chorismate Pyruvate-Lyase (Amino-Accepting; Anthranilate-Forming) (EC 4.1.3.27), encoded by bba:Bd0234 or bpsp:AH67_04260.
- H2O + Phosphoenolpyruvate + D-Erythrose4-phosphate -> Phosphate + DAHP in the cytosol. Dahpsyn-Rxn.N (EC 2.5.1.54, 4.1.2.15), encoded by bpsp:AH67_01820 or bbi:BBIF_1550.
- DAHP -> 5-Dehydroquinate + Phosphate in the cytosol. 3-Dehydroquinate-Synthase-Rxn.D (EC 4.2.3.4), encoded by bcho:BcFMB_06675.
- 5-Dehydroquinate <-> H2O + 3-Dehydroshikimate in the cytosol. 3-DEHYDROQUINATE-DEHYDRATASE-RXN (EC 4.2.1.10), encoded by bsca:BBSC_1197.
- NADP + Shikimate <-> 3-Dehydroshikimate + NADPH + H+ in the cytosol. Shikimate 5-Dehydrogenase (EC 1.1.1.25, 1.1.1.282), encoded by bcho:BcFMB_07085.
- Pretyrosine + H+ -> L-Phenylalanine + H2O + CO2 in the cytosol. L-Arogenate hydro-lyase (decarboxylating) (EC 4.2.1.51, 4.2.1.91), encoded by bbay:A4V04_08065 or apc:HIMB59_00000920 or bpsp:AH67_06295 or vow:A9237_17550.